Geraniol degradation in Lactiplantibacillus plantarum
Subsystem of Lactobacillus plantarum strain FBR6 (Tjmoutinho/Lactobacillus), a genome-scale metabolic model of Lactiplantibacillus plantarum. It holds 3 reactions and 1 gene.
The model file names no subsystems; reactions are grouped by the subsystem or pathway that their identifiers have in BiGG, VMH, KEGG or MetaCyc, so a group may be only a fragment of its pathway.

- H2O + NAD + Geranial <=> NADH + 2 H+ + Geranic acid in the cytosol. rxn07875 (EC 1.2.1.-, 1.2.1.86), encoded by 1590_._198_._peg_._1751.
- H2O + NAD + (R)-(+)-Citronellal <=> NADH + 2 H+ + Citronellate in the cytosol. rxn07876 (EC 1.2.1.-), encoded by 1590_._198_._peg_._1751.
- H2O + NAD + (S)-(-)-Citronellal <=> NADH + 2 H+ + Citronellate in the cytosol. rxn07885 (EC 1.2.1.-), encoded by 1590_._198_._peg_._1751.